Dimethyl Sulfoxide Electron Transfer (SMP0463270)

Organism: Bacteroides xylanisolvens SD CC 2a
Category: Metabolite Pathway / Metabolic
Propagated by homology from SMP0001906

Description:
The pathway can start in various spots. First step in this case starts with NADH interacting with a menaquinone oxidoreductase resulting in the release of a NADH and a hydrogen Ion, at the same time in the inner membrane a menaquinone interacts with 2 electrons and 2 hydrogen ions thus releasing a menaquinol. This allows for 4 hydrogen ions to be transferred from the cytosol to the periplasmic space. The menaquinol then interacts with a dimethyl sulfoxide reductase resulting in the release of 2 hydrogen ion and 2 electrons. At the same time dimethyl sulfoxide and 2 hydrogen ions interact with the enzyme resulting in the release of a dimethyl sulfide and a water molecule, this reaction happening in the periplasmic space. The second set of reactions starts with a hydrogen interacting with a menaquinone oxidoreductase resulting in the release of two electrons being released into the inner membrane which then react with with 2 hydrogen ion and a menaquinone to produce a menaquinol. This menaquinol then reacts with a trimethylamine N-oxide reductase following the same steps as mentioned before. The third set of reactions starts with with formate interacting with a formate dehydrogenase-O resulting in a release of carbon dioxide and a hydrogen ion, this releases 2 electrons that interact with a menaquinone and two hydrogen ions. This releases a menaquinol which then reacts with a trimethylamine N-oxide reductase following the same steps as mentioned before